Galactose metabolism in Clostridium botulinum CDC_1436
Subsystem of 1408283.5 (emmamglass/PATHGENN), a genome-scale metabolic model of Clostridium botulinum CDC_1436. It holds 9 reactions and 12 genes.
The model file names no subsystems; reactions are grouped by the subsystem or pathway that their identifiers have in BiGG, VMH, KEGG or MetaCyc, so a group may be only a fragment of its pathway.
The model names genes by KEGG entries, such as cbi:CLJ_B3007. These are probably homologs, not this organism's own genes.

- UDP-glucose <=> UDP-galactose in the cytosol. 4-epimerase (EC 5.1.3.2), encoded by cbi:CLJ_B3007 or cbi:CLJ_B2293 or cbi:CLJ_B2909 or tmt:Tmath_0714.
- UDP-galactose <=> UDP-D-galacto-1,4-furanose in the cytosol. UDP-D-galactopyranose furanomutase (EC 5.4.99.9), encoded by cbi:CLJ_B2915.
- D-Tagatose 6-phosphate + CTP <=> CDP + D-Tagatose 1,6-biphosphate + H+ in the cytosol. CTP:D-Tagatose 6-phosphate 1-phosphotransferase (EC 2.7.1.11), encoded by cbl:CLK_2805 or cbi:CLJ_B2197.
- ITP + D-Tagatose 6-phosphate <=> IDP + H+ + D-Tagatose 1,6-biphosphate in the cytosol. ITP:D-Tagatose 6-phosphate 1-phosphotransferase (EC 2.7.1.11), encoded by cbl:CLK_2805 or cbi:CLJ_B2197.
- UTP + D-Tagatose 6-phosphate <=> UDP + H+ + D-Tagatose 1,6-biphosphate in the cytosol. UTP:D-Tagatose 6-phosphate 1-phosphotransferase (EC 2.7.1.11), encoded by cbl:CLK_2805 or cbi:CLJ_B2197.
- ATP + D-Tagatose 6-phosphate <=> ADP + H+ + D-Tagatose 1,6-biphosphate in the cytosol. ATP:D-tagatose-6-phosphate 1-phosphotransferase (EC 2.7.1.11, 2.7.1.144, 2.7.1.56), encoded by cbl:CLK_2805 or cbi:CLJ_B2197.
- D-Tagatose 1,6-biphosphate <=> Glycerone-phosphate + Glyceraldehyde3-phosphate in the cytosol. D-Tagatose 1,6-Bisphosphate D-Glyceraldehyde-3-Phosphate-Lyase (Glycerone-Phosphate-Forming) (EC 4.1.2.40), encoded by cbi:CLJ_B2198.
- beta-Lactose + Protein N-pros-phosphohistidine <=> Lactose-6-phosphate + Protein histidine in the cytosol. Protein-N(pai)-phosphohistidine:sugar N(pai)-phosphotransferase (EC 2.7.1.69), encoded by eat:EAT1b_1052 or lje:BUE77_05050 or csb:CLSA_c41090.
- H2O + Sucrose <=> D-Fructose + ALPHA-D-GLUCOSE in the cytosol. Sucrose Alpha-Glucohydrolase (EC 3.2.1.10, 3.2.1.20, 3.2.1.26), encoded by cbi:CLJ_B1712.

Genes: cbi:CLJ_B3007, cbi:CLJ_B2293, cbi:CLJ_B2909, tmt:Tmath_0714, cbl:CLK_2805, cbi:CLJ_B2197, eat:EAT1b_1052, lje:BUE77_05050, csb:CLSA_c41090, cbi:CLJ_B2198, cbi:CLJ_B2915, cbi:CLJ_B1712